One subsystem of SRR9220356.asm1 (Gibbons-Lab/2021_microbiome_course_data), a genome-scale metabolic model of an organism or community that the file does not name: 411 reactions and 331 genes (part 3 of 3).
The model file names no subsystems; reactions are grouped by the subsystem or pathway that their identifiers have in BiGG, VMH, KEGG or MetaCyc, so a group may be only a fragment of its pathway.

273. Pantothenate sodium symporter (periplasm)
   Sodium [periplasm] + (R)-Pantothenate [periplasm] => Sodium [cytosol] + (R)-Pantothenate [cytosol]
   Genes: k141_100_255

274. Propanal transport via channel (periplasm)
   Propanal [cytosol] <=> Propanal [periplasm]

275. H+/Propionate symporter (periplasm)
   H+ [periplasm] + Propionate (n-C3:0) [periplasm] => H+ [cytosol] + Propionate (n-C3:0) [cytosol]
   Genes: k141_51_67

276. Na+/Propionate symporter (periplasm)
   Sodium [periplasm] + Propionate (n-C3:0) [periplasm] => Sodium [cytosol] + Propionate (n-C3:0) [cytosol]
   Genes: k141_51_67 or k141_98_521

277. 3-phenylpropionate transport via proton symport, reversible (periplasm)
   H+ [periplasm] + Phenylpropanoate [periplasm] => H+ [cytosol] + Phenylpropanoate [cytosol]
   Genes: k141_87_149

278. L-Prolinylglycine (Pro-Gly) transport via ABC system (periplasm)
   ATP [cytosol] + H2O [cytosol] + L-Prolinylglycine [periplasm] => ADP [cytosol] + H+ [cytosol] + Phosphate [cytosol] + L-Prolinylglycine [cytosol]
   Genes: k141_48_3 and k141_48_4 and k141_48_5 and k141_48_6 and k141_48_7

279. L-proline transport via ABC system (periplasm)
   ATP [cytosol] + H2O [cytosol] + L-Proline [periplasm] => ADP [cytosol] + H+ [cytosol] + Phosphate [cytosol] + L-Proline [cytosol]
   Genes: k141_64_297 or (k141_68_102 and k141_68_103) or (k141_39_74 and k141_39_75 and k141_39_76) or (k141_64_295 and k141_64_296 and k141_64_297) or (k141_100_266 and k141_100_267 and k141_100_268 and k141_100_269)

280. L-proline reversible transport via proton symport (periplasm)
   H+ [periplasm] + L-Proline [periplasm] => H+ [cytosol] + L-Proline [cytosol]
   Genes: k141_115_101 or k141_51_17

281. Na+/Proline-L symporter (periplasm)
   Sodium [periplasm] + L-Proline [periplasm] => Sodium [cytosol] + L-Proline [cytosol]
   Genes: k141_98_521

282. Pseudouridine transport via permease
   Pseudouridine [periplasm] => Pseudouridine [cytosol]
   Genes: k141_68_69

283. Putrescine transport via ABC system (periplasm), EC 3.6.3.31
   ATP [cytosol] + H2O [cytosol] + Putrescine [periplasm] => ADP [cytosol] + H+ [cytosol] + Phosphate [cytosol] + Putrescine [cytosol]
   Genes: k141_82_37 or (k141_82_37 and k141_82_38) or (k141_98_318 and k141_98_623) or (k141_82_35 and k141_82_37 and k141_82_38) or (k141_82_35 and k141_82_36 and k141_82_37 and k141_82_38) or (k141_98_316 and k141_98_317 and k141_98_318 and k141_98_319) or (k141_98_620 and k141_98_621 and k141_98_622 and k141_98_623)

284. Putrescine/ornithine antiporter (periplasm)
   Ornithine [cytosol] + Putrescine [periplasm] <=> Ornithine [periplasm] + Putrescine [cytosol]
   Genes: k141_98_162

285. Arginine/ornithine antiporter (periplasm)
   L-Arginine [periplasm] + Ornithine [cytosol] <=> L-Arginine [cytosol] + Ornithine [periplasm]
   Genes: k141_95_66

286. Arginine/agmatine antiport (periplasm)
   Agmatine [cytosol] + L-Arginine [periplasm] <=> Agmatine [periplasm] + L-Arginine [cytosol]
   Genes: k141_51_12

287. L-arginine transport out via proton antiport (cytoplasm to periplasm)
   L-Arginine [cytosol] + H+ [periplasm] => L-Arginine [periplasm] + H+ [cytosol]
   Genes: k141_64_50

288. L-arginine transport via ABC system (periplasm), EC 3.6.3.21
   L-Arginine [periplasm] + ATP [cytosol] + H2O [cytosol] => ADP [cytosol] + L-Arginine [cytosol] + H+ [cytosol] + Phosphate [cytosol]
   Genes: (k141_55_51 and k141_57_110) or (k141_55_49 and k141_55_50 and k141_55_51) or (k141_100_266 and k141_100_267 and k141_100_268 and k141_100_269) or (k141_55_47 and k141_55_49 and k141_55_50 and k141_55_51) or (k141_98_323 and k141_98_324 and k141_98_325 and k141_98_326) or (k141_98_322 and k141_98_323 and k141_98_324 and k141_98_325 and k141_98_326)

289. L lysine transport in via proton symport  periplasm
   L-Arginine [periplasm] + H+ [periplasm] => L-Arginine [cytosol] + H+ [cytosol]
   Genes: k141_68_76

290. Ornithine transport via ABC system (periplasm), EC 3.6.3.21
   ATP [cytosol] + H2O [cytosol] + Ornithine [periplasm] => ADP [cytosol] + H+ [cytosol] + Ornithine [cytosol] + Phosphate [cytosol]
   Genes: (k141_55_49 and k141_55_50 and k141_55_51) or (k141_55_47 and k141_55_49 and k141_55_50 and k141_55_51) or (k141_55_49 and k141_55_50 and k141_55_51 and k141_98_322)

291. Putrescine transport in via proton symport
   H+ [periplasm] + Putrescine [periplasm] => H+ [cytosol] + Putrescine [cytosol]
   Genes: k141_68_210 or k141_98_162

292. Pyridoxamine import
   Pyridoxamine [periplasm] => Pyridoxamine [cytosol]

293. Pyridoxine import
   Pyridoxine [periplasm] => Pyridoxine [cytosol]

294. Pyridoxal import
   Pyridoxal [periplasm] => Pyridoxal [cytosol]

295. Pyruvate reversible transport via proton symport (periplasm)
   H+ [periplasm] + Pyruvate [periplasm] => H+ [cytosol] + Pyruvate [cytosol]
   Genes: k141_51_67

296. Pyruvate transport via sodium symport
   Sodium [periplasm] + Pyruvate [periplasm] => Sodium [cytosol] + Pyruvate [cytosol]
   Genes: k141_51_67

297. P methyltoluene passive diffusion
   P-methyltoluene [periplasm] => P-methyltoluene [cytosol]

298. Quinateproton symport transport
   H+ [periplasm] + Quinate [periplasm] => H+ [cytosol] + Quinate [cytosol]
   Genes: k141_59_92

299. D-ribose transport via ABC system (periplasm), EC 3.6.3.17
   ATP [cytosol] + H2O [cytosol] + D-Ribose [periplasm] => ADP [cytosol] + H+ [cytosol] + Phosphate [cytosol] + D-Ribose [cytosol]
   Genes: k141_100_249 or (k141_48_216 and k141_48_217 and k141_87_154) or (k141_51_39 and k141_51_40 and k141_51_41) or (k141_89_21 and k141_89_22 and k141_89_24) or (k141_89_22 and k141_89_23 and k141_89_24) or (k141_48_214 and k141_48_215 and k141_48_216 and k141_48_217) or (k141_48_214 and k141_48_215 and k141_48_216 and k141_98_54) or (k141_89_21 and k141_89_22 and k141_89_23 and k141_89_24)

300. L-rhamnose transport via proton symport (periplasm)
   H+ [periplasm] + L-Rhamnose [periplasm] => H+ [cytosol] + L-Rhamnose [cytosol]
   Genes: k141_59_63

301. Salmochelin S4 transport via ABC system periplasm
   ATP [cytosol] + H2O [cytosol] + Salmochelin-S4 [cytosol] => ADP [cytosol] + H+ [cytosol] + Phosphate [cytosol] + Salmochelin-S4 [periplasm]
   Genes: k141_115_55 or k141_98_380

302. Salmochelin SX facilitated transport periplasm
   Salmochelin-SX [periplasm] <=> Salmochelin-SX [cytosol]

303. Shikimate transport in via proton symport (periplasm)
   H+ [periplasm] + Shikimate [periplasm] => H+ [cytosol] + Shikimate [cytosol]
   Genes: k141_59_92 or k141_64_1 or k141_78_25

304. Sulfite transport via ABC system (periplasm)
   ATP [cytosol] + H2O [cytosol] + Sulfite [periplasm] => ADP [cytosol] + H+ [cytosol] + Phosphate [cytosol] + Sulfite [cytosol]
   Genes: k141_59_54 and k141_87_52 and k141_87_53 and k141_87_54

305. Sulfate transport via sodium symport
   Sodium [periplasm] + Sulfate [periplasm] => Sodium [cytosol] + Sulfate [cytosol]
   Genes: k141_55_64

306. Sulfoacetate transport via ABC system (periplasm)
   ATP [cytosol] + H2O [cytosol] + Sulfoacetate [periplasm] => ADP [cytosol] + H+ [cytosol] + Phosphate [cytosol] + Sulfoacetate [cytosol]
   Genes: k141_115_133 or k141_98_459 or (k141_115_133 and k141_98_457) or (k141_98_456 and k141_98_459) or (k141_115_132 and k141_115_133 and k141_115_134) or (k141_98_456 and k141_98_457 and k141_98_459)

307. D-tartrate transport via proton symport (3 H) (periplasm)
   3 H+ [periplasm] + D-tartrate [periplasm] => 3 H+ [cytosol] + D-tartrate [cytosol]
   Genes: k141_51_5

308. Taurine transport via ABC system (periplasm), EC 3.6.3.36
   ATP [cytosol] + H2O [cytosol] + Taurine [periplasm] => ADP [cytosol] + H+ [cytosol] + Phosphate [cytosol] + Taurine [cytosol]
   Genes: k141_115_133 or (k141_115_133 and k141_98_457) or (k141_115_132 and k141_115_133 and k141_115_134) or (k141_98_456 and k141_98_457 and k141_98_459)

309. Thiocyanate transport via diffusion  periplasm to periplasm
   Thiocyanate [periplasm] <=> Thiocyanate [cytosol]
   Genes: none (spontaneous)

310. Thymidine transport in via proton symport (periplasm)
   H+ [periplasm] + Thymidine [periplasm] => H+ [cytosol] + Thymidine [cytosol]
   Genes: k141_64_5 or k141_87_30

311. Thiamine transport via ABC system (periplasm)
   ATP [cytosol] + H2O [cytosol] + Thiamin [periplasm] => ADP [cytosol] + H+ [cytosol] + Phosphate [cytosol] + Thiamin [cytosol]
   Genes: k141_111_153 and k141_111_154 and k141_111_155

312. Thymine transport out via proton antiport  periplasm
   H+ [periplasm] + Thymine [periplasm] => H+ [cytosol] + Thymine [cytosol]
   Genes: k141_98_9

313. Trinitrotoluene transport via diffusion  periplasm to cytosol  irreversible
   2 4 6 Trinitrotoluene [periplasm] => 2 4 6 Trinitrotoluene [cytosol]

314. Tetracycline transport
   H+ [periplasm] + Tetracycline [periplasm] => H+ [cytosol] + Tetracycline [cytosol]

315. Uric acid transporter
   H+ [periplasm] + Urate [periplasm] => H+ [cytosol] + Urate [cytosol]
   Genes: k141_64_81

316. Uracil transport in via proton symport (periplasm)
   H+ [periplasm] + Uracil [periplasm] => H+ [cytosol] + Uracil [cytosol]
   Genes: k141_48_114 or k141_64_81 or k141_87_106 or k141_98_512

317. Urea transport via facilitate diffusion (periplasm)
   Urea [periplasm] <=> Urea [cytosol]
   Genes: k141_59_44

318. Uridine transport in via proton symport (periplasm)
   H+ [periplasm] + Uridine [periplasm] => H+ [cytosol] + Uridine [cytosol]
   Genes: k141_64_5 or k141_87_30

319. Xanthine transport in via proton symport (periplasm)
   H+ [periplasm] + Xanthine [periplasm] => H+ [cytosol] + Xanthine [cytosol]
   Genes: k141_48_114 or k141_64_81 or k141_64_86 or k141_87_106

320. Xanthosine transport via proton symport (periplasm)
   H+ [periplasm] + Xanthosine [periplasm] => H+ [cytosol] + Xanthosine [cytosol]
   Genes: k141_87_36

321. L-xylulose transport in via proton symport (periplasm)
   H+ [periplasm] + L-Xylulose [periplasm] => H+ [cytosol] + L-Xylulose [cytosol]
   Genes: k141_48_40 and k141_48_41 and k141_48_42

322. D-xylose transport via ABC system (periplasm)
   ATP [cytosol] + H2O [cytosol] + D-Xylose [periplasm] => ADP [cytosol] + H+ [cytosol] + Phosphate [cytosol] + D-Xylose [cytosol]
   Genes: k141_48_28 and k141_48_29 and k141_48_30

323. D-xylose transport in via proton symport (periplasm)
   H+ [periplasm] + D-Xylose [periplasm] => H+ [cytosol] + D-Xylose [cytosol]
   Genes: k141_111_103 or k141_64_108 or k141_64_26

324. 4-hydroxybenzoate transport out via antiporter
   4-Hydroxybenzoate [cytosol] + H+ [periplasm] => 4-Hydroxybenzoate [periplasm] + H+ [cytosol]
   Genes: k141_100_231 and k141_100_232

325. UHBZ1t LPAREN pp RPAREN
   4-Hydroxybenzoate [periplasm] + H+ [periplasm] => 4-Hydroxybenzoate [cytosol] + H+ [cytosol]
   Genes: k141_115_139

326. Autoinducer-2 ABC transporter
   ATP [cytosol] + H2O [cytosol] + (2R,4S)-2-methyl-2,3,3,4-tetrahydroxytetrahydrofuran [periplasm] => ADP [cytosol] + H+ [cytosol] + (2R,4S)-2-methyl-2,3,3,4-tetrahydroxytetrahydrofuran [cytosol] + Phosphate [cytosol]
   Genes: k141_48_30 and k141_51_41

327. Quorum signal AI-2 exporter
   (2R,4S)-2-methyl-2,3,3,4-tetrahydroxytetrahydrofuran [cytosol] => (2R,4S)-2-methyl-2,3,3,4-tetrahydroxytetrahydrofuran [periplasm]
   Genes: k141_95_62

328. L-alanine transport via ABC system (periplasm)
   L-Alanine [periplasm] + ATP [cytosol] + H2O [cytosol] => ADP [cytosol] + L-Alanine [cytosol] + H+ [cytosol] + Phosphate [cytosol]
   Genes: (k141_39_74 and k141_39_75 and k141_39_76) or (k141_39_68 and k141_39_73 and k141_39_74 and k141_39_75 and k141_39_76) or (k141_39_72 and k141_39_73 and k141_39_74 and k141_39_75 and k141_39_76)

329. L-alanine export via facilited diffusion
   L-Alanine [cytosol] => L-Alanine [periplasm]
   Genes: k141_64_304

330. L-alanine transport in via proton symport (periplasm)
   L-Alanine [periplasm] + H+ [periplasm] => L-Alanine [cytosol] + H+ [cytosol]
   Genes: k141_16_15 or k141_20_71 or k141_89_39

331. L-alanine transport in via sodium symport (periplasm)
   L-Alanine [periplasm] + Sodium [periplasm] => L-Alanine [cytosol] + Sodium [cytosol]
   Genes: k141_111_88

332. L-arabinose transport via ABC system (periplasm), EC 3.6.3.17
   L-Arabinose [periplasm] + ATP [cytosol] + H2O [cytosol] => ADP [cytosol] + L-Arabinose [cytosol] + H+ [cytosol] + Phosphate [cytosol]
   Genes: k141_57_37 and k141_57_38 and k141_57_39

333. L-arabinose transport via proton antiport (periplasm)
   L-Arabinose [cytosol] + H+ [periplasm] => L-Arabinose [periplasm] + H+ [cytosol]
   Genes: k141_95_25

334. L-arabinose transport via proton symport (periplasm)
   L-Arabinose [periplasm] + H+ [periplasm] => L-Arabinose [cytosol] + H+ [cytosol]
   Genes: k141_64_108

335. Lysine/Cadaverine antiporter (periplasm)
   1,5-Diaminopentane [cytosol] + H+ [periplasm] + L-Lysine [periplasm] => 1,5-Diaminopentane [periplasm] + H+ [cytosol] + L-Lysine [cytosol]
   Genes: k141_16_13

336. L-lysine transport out via proton antiport (cytoplasm to periplasm)
   H+ [periplasm] + L-Lysine [cytosol] => H+ [cytosol] + L-Lysine [periplasm]
   Genes: k141_64_50 or k141_98_336

337. L-lysine transport via ABC system (periplasm), EC 3.6.3.21
   ATP [cytosol] + H2O [cytosol] + L-Lysine [periplasm] => ADP [cytosol] + H+ [cytosol] + L-Lysine [cytosol] + Phosphate [cytosol]
   Genes: (k141_55_51 and k141_57_110) or (k141_55_49 and k141_55_50 and k141_55_51) or (k141_100_269 and k141_55_47 and k141_55_49 and k141_98_323) or (k141_55_47 and k141_55_49 and k141_55_50 and k141_55_51) or (k141_55_49 and k141_55_50 and k141_55_51 and k141_98_322)

338. L-lysine transport in via proton symport (periplasm)
   H+ [periplasm] + L-Lysine [periplasm] => H+ [cytosol] + L-Lysine [cytosol]
   Genes: k141_68_76

339. Cadmium (Cd+2) transport out via proton antiport (periplasm)
   Cadmium [cytosol] + H+ [periplasm] + Potassium [periplasm] => Cadmium [periplasm] + H+ [cytosol] + Potassium [cytosol]
   Genes: k141_98_215 or k141_98_40 or (k141_59_56 and k141_98_40) or (k141_98_40 and k141_98_984) or (k141_59_56 and k141_98_40 and k141_98_984)

340. Ammonium transport out via K+ antiport (periplasm)
   Potassium [cytosol] + Ammonium [periplasm] => Potassium [periplasm] + Ammonium [cytosol]
   Genes: k141_115_52

341. Cobalt transport out via proton antiporter (periplasm)
   Co2+ [cytosol] + H+ [periplasm] + Potassium [periplasm] => Co2+ [periplasm] + H+ [cytosol] + Potassium [cytosol]
   Genes: k141_98_215 or k141_98_40 or (k141_59_56 and k141_98_40) or (k141_98_40 and k141_98_984) or (k141_59_56 and k141_98_40 and k141_98_984)

342. Iron(II) transport out via antiport (periplasm)
   Fe2+ [cytosol] + H+ [periplasm] + Potassium [periplasm] => Fe2+ [periplasm] + H+ [cytosol] + Potassium [cytosol]
   Genes: k141_98_40 or (k141_59_56 and k141_98_40) or (k141_98_40 and k141_98_984) or (k141_59_56 and k141_98_40 and k141_98_984)

343. Iron (II) transport via ABC system (GTP) (periplasm)
   Fe2+ [periplasm] + GTP [cytosol] + H2O [cytosol] => Fe2+ [cytosol] + GDP [cytosol] + H+ [cytosol] + Phosphate [cytosol]
   Genes: k141_39_117

344. H+/K+ gastric/non-gastric P-ATPase and ABC ATPase (periplasm), EC 3.6.3.10, 3.6.3.12
   ATP [cytosol] + H2O [cytosol] + Potassium [periplasm] => ADP [cytosol] + H+ [periplasm] + Potassium [cytosol] + Phosphate [cytosol]
   Genes: k141_98_166 and k141_98_167 and k141_98_168

345. Nickel transport out via antiport (periplasm)
   H+ [periplasm] + Potassium [periplasm] + Nickel [cytosol] => H+ [cytosol] + Potassium [cytosol] + Nickel [periplasm]
   Genes: k141_98_215 or k141_98_40 or (k141_59_56 and k141_98_40) or (k141_98_40 and k141_98_984) or (k141_59_56 and k141_98_40 and k141_98_984)

346. Zinc transport out via antiport (periplasm)
   H+ [periplasm] + Potassium [periplasm] + Zinc [cytosol] => H+ [cytosol] + Potassium [cytosol] + Zinc [periplasm]
   Genes: k141_98_215 or k141_98_40 or (k141_59_56 and k141_98_40) or (k141_98_40 and k141_98_984) or (k141_59_56 and k141_98_40 and k141_98_984)

347. Choline transport via ABC system (periplasm)
   ATP [cytosol] + Choline [periplasm] + H2O [cytosol] => ADP [cytosol] + Choline [cytosol] + H+ [cytosol] + Phosphate [cytosol]
   Genes: (k141_64_296 and k141_64_297) or (k141_68_102 and k141_68_103) or (k141_68_101 and k141_68_102 and k141_68_103) or (k141_68_100 and k141_68_101 and k141_68_102 and k141_68_103)

348. Choline transport via proton antiport (periplasm)
   Choline [cytosol] + H+ [periplasm] => Choline [periplasm] + H+ [cytosol]
   Genes: k141_57_128

349. Choline transport via proton symport (periplasm)
   Choline [periplasm] + H+ [periplasm] => Choline [cytosol] + H+ [cytosol]
   Genes: k141_111_122 or k141_115_170 or k141_62_49

350. Choline  sodium cotransport
   Choline [periplasm] + Sodium [periplasm] => Choline [cytosol] + Sodium [cytosol]
   Genes: k141_62_49

351. D-carnitine transport via ABC system (periplasm)
   ATP [cytosol] + D-Carnitine [periplasm] + H2O [cytosol] => ADP [cytosol] + D-Carnitine [cytosol] + H+ [cytosol] + Phosphate [cytosol]
   Genes: k141_64_295 and k141_64_296 and k141_64_297

352. L-carnitine/D-carnitine antiporter (periplasm)
   D-Carnitine [cytosol] + L-Carnitine [periplasm] => D-Carnitine [periplasm] + L-Carnitine [cytosol]
   Genes: k141_111_122

353. D-carnitine outward transport (H+ antiport)
   D-Carnitine [periplasm] + H+ [periplasm] => D-Carnitine [cytosol] + H+ [cytosol]
   Genes: k141_51_17

354. Chromate transport via ABC system (periplasm)
   ATP [cytosol] + Chromate [periplasm] + H2O [cytosol] => ADP [cytosol] + Chromate [cytosol] + H+ [cytosol] + Phosphate [cytosol]
   Genes: k141_59_54 and k141_87_52 and k141_87_53 and k141_87_54

355. Chromate transport out via proton antiport (cytoplasm to periplasm)
   Chromate [cytosol] + H+ [periplasm] => Chromate [periplasm] + H+ [cytosol]

356. L-cysteine export via ABC system (cytoplasm to periplasm), EC 3.6.3.21
   ATP [cytosol] + L-Cysteine [cytosol] + H2O [cytosol] => ADP [cytosol] + L-Cysteine [periplasm] + H+ [cytosol] + Phosphate [cytosol]
   Genes: k141_98_355 and k141_98_356

357. L-cysteine uptake via ABC system (periplasm), EC 3.6.3.21
   ATP [cytosol] + L-Cysteine [periplasm] + H2O [cytosol] => ADP [cytosol] + L-Cysteine [cytosol] + H+ [cytosol] + Phosphate [cytosol]
   Genes: k141_57_109 and k141_57_110 and k141_57_112

358. L-cysteine export via facilitated transport
   L-Cysteine [cytosol] => L-Cysteine [periplasm]
   Genes: k141_87_185 or k141_95_30

359. D-arabinose transport via ABC system (periplasm)
   D Arabinose [periplasm] + ATP [cytosol] + H2O [cytosol] => ADP [cytosol] + D Arabinose [cytosol] + H+ [cytosol] + Phosphate [cytosol]
   Genes: k141_57_37 and k141_57_38 and k141_57_39

360. D-arabinose transport via proton antiport (periplasm)
   D Arabinose [cytosol] + H+ [periplasm] => D Arabinose [periplasm] + H+ [cytosol]
   Genes: k141_95_25

361. D-arabinose transport via proton symport (periplasm)
   D Arabinose [periplasm] + H+ [periplasm] => D Arabinose [cytosol] + H+ [cytosol]
   Genes: k141_64_108

362. Formate transport via proton symport (uptake only, periplasm)
   Formate [periplasm] + H+ [periplasm] => Formate [cytosol] + H+ [cytosol]
   Genes: k141_55_12 or k141_98_370

363. Formate transport via diffusion (cytoplasm to periplasm)
   Formate [cytosol] => Formate [periplasm]
   Genes: k141_98_370

364. Oxalate:Formate antiporter (periplasm)
   Formate [cytosol] + Oxalate [periplasm] <=> Formate [periplasm] + Oxalate [cytosol]
   Genes: k141_48_9

365. Glycine betaine transport via ABC system (periplasm)
   ATP [cytosol] + Glycine betaine [periplasm] + H2O [cytosol] => ADP [cytosol] + Glycine betaine [cytosol] + H+ [cytosol] + Phosphate [cytosol]
   Genes: (k141_64_296 and k141_64_297) or (k141_68_102 and k141_68_103) or (k141_64_295 and k141_64_296 and k141_64_297) or (k141_68_101 and k141_68_102 and k141_68_103) or (k141_68_100 and k141_68_101 and k141_68_102 and k141_68_103)

366. Glycine betaine transport via proton antiport (periplasm)
   Glycine betaine [cytosol] + H+ [periplasm] => Glycine betaine [periplasm] + H+ [cytosol]
   Genes: k141_57_128

367. Glycine betaine transport via proton symport (periplasm)
   Glycine betaine [periplasm] + H+ [periplasm] => Glycine betaine [cytosol] + H+ [cytosol]
   Genes: k141_111_122 or k141_51_17 or k141_62_49

368. Betaine transport  sodium symport
   Glycine betaine [periplasm] + Sodium [periplasm] => Glycine betaine [cytosol] + Sodium [cytosol]
   Genes: k141_62_49

369. Glycine transport in via proton symport (periplasm)
   Glycine [periplasm] + H+ [periplasm] => Glycine [cytosol] + H+ [cytosol]
   Genes: k141_111_122 or k141_20_71 or k141_62_49 or k141_89_39

370. Glycine transport via facillitated diffusion
   Glycine [cytosol] <=> Glycine [periplasm]
   Genes: k141_59_44

371. Glycine transport in via sodium symport (periplasm)
   Glycine [periplasm] + Sodium [periplasm] => Glycine [cytosol] + Sodium [cytosol]
   Genes: k141_111_88

372. Guanosine transport in via proton symport (periplasm)
   Guanosine [periplasm] + H+ [periplasm] => Guanosine [cytosol] + H+ [cytosol]
   Genes: k141_64_5

373. Guanosine transport out via proton antiport (periplasm)
   Guanosine [cytosol] + H+ [periplasm] => Guanosine [periplasm] + H+ [cytosol]
   Genes: k141_48_131

374. Glutathione export via ABC system (cytoplasm to periplasm)
   ATP [cytosol] + Reduced glutathione [cytosol] + H2O [cytosol] => ADP [cytosol] + Reduced glutathione [periplasm] + H+ [cytosol] + Phosphate [cytosol]
   Genes: k141_115_54 or (k141_98_355 and k141_98_356)

375. Reduced glutathione via ABC system (periplasm)
   ATP [cytosol] + Reduced glutathione [periplasm] + H2O [cytosol] => ADP [cytosol] + Reduced glutathione [cytosol] + H+ [cytosol] + Phosphate [cytosol]
   Genes: k141_98_291 and k141_98_292 and k141_98_293 and k141_98_294

376. L-isoleucine transport via ABC system (periplasm)
   ATP [cytosol] + H2O [cytosol] + L-Isoleucine [periplasm] => ADP [cytosol] + H+ [cytosol] + L-Isoleucine [cytosol] + Phosphate [cytosol]
   Genes: (k141_100_266 and k141_100_267 and k141_100_268 and k141_100_269) or (k141_39_68 and k141_39_74 and k141_39_75 and k141_39_76) or (k141_39_68 and k141_39_73 and k141_39_74 and k141_39_75 and k141_39_76) or (k141_39_72 and k141_39_73 and k141_39_74 and k141_39_75 and k141_39_76)

377. L-isoleucine transport out via proton antiport (periplasm)
   H+ [periplasm] + L-Isoleucine [cytosol] => H+ [cytosol] + L-Isoleucine [periplasm]
   Genes: k141_89_111

378. L-isoleucine reversible transport via proton symport (periplasm)
   H+ [periplasm] + L-Isoleucine [periplasm] => H+ [cytosol] + L-Isoleucine [cytosol]
   Genes: k141_115_102

379. Inosine transport in via proton symport (periplasm)
   H+ [periplasm] + Inosine [periplasm] => H+ [cytosol] + Inosine [cytosol]
   Genes: k141_64_5 or k141_87_30 or k141_87_36

380. Inosine transport out via proton antiport (perisplasm)
   H+ [periplasm] + Inosine [cytosol] => H+ [cytosol] + Inosine [periplasm]
   Genes: k141_48_131

381. Lactose transport via proton aniport (periplasm)
   H+ [periplasm] + Lactose [cytosol] => H+ [cytosol] + Lactose [periplasm]
   Genes: k141_68_63 or k141_95_25

382. Lactose transport via proton symport (periplasm)
   H+ [periplasm] + Lactose [periplasm] => H+ [cytosol] + Lactose [cytosol]
   Genes: k141_115_149

383. L-leucine transport via ABC system (periplasm)
   ATP [cytosol] + H2O [cytosol] + L-Leucine [periplasm] => ADP [cytosol] + H+ [cytosol] + L-Leucine [cytosol] + Phosphate [cytosol]
   Genes: (k141_39_74 and k141_39_75 and k141_39_76) or (k141_100_266 and k141_100_267 and k141_100_268 and k141_100_269) or (k141_39_68 and k141_39_74 and k141_39_75 and k141_39_76) or (k141_39_73 and k141_39_74 and k141_39_75 and k141_39_76) or (k141_39_68 and k141_39_73 and k141_39_74 and k141_39_75 and k141_39_76) or (k141_39_72 and k141_39_73 and k141_39_74 and k141_39_75 and k141_39_76)

384. L-leucine transport out via proton antiport (periplasm)
   H+ [periplasm] + L-Leucine [cytosol] => H+ [cytosol] + L-Leucine [periplasm]
   Genes: k141_89_111 or k141_95_299

385. L-leucine reversible transport via proton symport (periplasm)
   H+ [periplasm] + L-Leucine [periplasm] => H+ [cytosol] + L-Leucine [cytosol]
   Genes: k141_115_102

386. Melibiose transport in via symport (periplasm)
   H+ [periplasm] + Melibiose [periplasm] => H+ [cytosol] + Melibiose [cytosol]
   Genes: k141_115_149 or k141_48_125 or k141_95_78

387. Melibiose transport in via antiport (periplasm)
   H+ [periplasm] + Melibiose [cytosol] => H+ [cytosol] + Melibiose [periplasm]
   Genes: k141_95_25

388. L-methionine transport via ABC system (periplasm)
   ATP [cytosol] + H2O [cytosol] + L-Methionine [periplasm] => ADP [cytosol] + H+ [cytosol] + L-Methionine [cytosol] + Phosphate [cytosol]
   Genes: (k141_111_289 and k141_111_290) or (k141_111_288 and k141_111_289 and k141_111_290) or (k141_100_266 and k141_100_267 and k141_100_268 and k141_100_269)

389. L-methionine tranport out via proton antiport (periplasm)
   H+ [periplasm] + L-Methionine [cytosol] => H+ [cytosol] + L-Methionine [periplasm]
   Genes: k141_89_111 or k141_95_299

390. Manganese transport in via permease (no H+)
   Manganese [cytosol] => Manganese [periplasm]
   Genes: k141_95_317

391. Manganese (Mn+2) transport in via proton symport (periplasm)
   H+ [periplasm] + Manganese [periplasm] => H+ [cytosol] + Manganese [cytosol]
   Genes: k141_87_29 or (k141_98_691 and k141_98_692 and k141_98_693)

392. Protoheme transport via ABC system  periplasm to cytosol
   ATP [cytosol] + H2O [cytosol] + Protoheme [periplasm] => ADP [cytosol] + H+ [cytosol] + Protoheme [cytosol] + Phosphate [cytosol]
   Genes: k141_113_8 and k141_39_13 and k141_39_14 and k141_39_18

393. Protoheme transport via ABC system (periplasm), EC 3.6.3.41
   ATP [cytosol] + H2O [cytosol] + Protoheme [cytosol] => ADP [cytosol] + H+ [cytosol] + Protoheme [periplasm] + Phosphate [cytosol]
   Genes: (k141_68_33 and k141_68_34 and k141_68_35) or (k141_68_33 and k141_68_34 and k141_68_35 and k141_68_36 and k141_68_37)

394. L-phenylalanine reversible transport via proton symport (periplasm)
   H+ [periplasm] + L-Phenylalanine [periplasm] => H+ [cytosol] + L-Phenylalanine [cytosol]
   Genes: k141_111_195 or k141_39_55 or k141_82_16 or k141_98_41

395. L-phenylalanine transport out (periplasm)
   L-Phenylalanine [cytosol] => L-Phenylalanine [periplasm]
   Genes: k141_82_16

396. L-serine reversible transport via proton symport (periplasm)
   H+ [periplasm] + L-Serine [periplasm] => H+ [cytosol] + L-Serine [cytosol]
   Genes: k141_100_124 or k141_64_180

397. L-serine export via facilitated transport
   L-Serine [cytosol] => L-Serine [periplasm]
   Genes: k141_95_30

398. L-serine via sodium symport (periplasm)
   Sodium [periplasm] + L-Serine [periplasm] => Sodium [cytosol] + L-Serine [cytosol]
   Genes: k141_100_100

399. Spermidine transport via ABC system (periplasm), EC 3.6.3.31
   ATP [cytosol] + H2O [cytosol] + Spermidine [periplasm] => ADP [cytosol] + H+ [cytosol] + Phosphate [cytosol] + Spermidine [cytosol]
   Genes: (k141_82_37 and k141_82_38) or (k141_98_318 and k141_98_623) or (k141_82_35 and k141_82_37 and k141_82_38) or (k141_82_35 and k141_82_36 and k141_82_37 and k141_82_38) or (k141_98_620 and k141_98_621 and k141_98_622 and k141_98_623)

400. Spermidine transport out via proton antiport (periplasm)
   H+ [periplasm] + Spermidine [cytosol] => H+ [cytosol] + Spermidine [periplasm]
   Genes: k141_95_60 and k141_95_61

401. L-threonine transport via ABC system (periplasm)
   ATP [cytosol] + H2O [cytosol] + L-Threonine [periplasm] => ADP [cytosol] + H+ [cytosol] + Phosphate [cytosol] + L-Threonine [cytosol]
   Genes: (k141_39_68 and k141_39_73 and k141_39_74 and k141_39_75 and k141_39_76) or (k141_39_72 and k141_39_73 and k141_39_74 and k141_39_75 and k141_39_76)

402. L-threonine efflux transport via proton antiport (periplasm)
   H+ [periplasm] + L-Threonine [cytosol] => H+ [cytosol] + L-Threonine [periplasm]
   Genes: k141_20_46 or k141_98_276

403. L-threonine reversible transport via proton symport (periplasm)
   H+ [periplasm] + L-Threonine [periplasm] => H+ [cytosol] + L-Threonine [cytosol]
   Genes: k141_100_124

404. L-threonine  via sodium symport (periplasm)
   Sodium [periplasm] + L-Threonine [periplasm] => Sodium [cytosol] + L-Threonine [cytosol]
   Genes: k141_100_100

405. L-tryptophan reversible transport via proton symport (periplasm)
   H+ [periplasm] + L-Tryptophan [periplasm] => H+ [cytosol] + L-Tryptophan [cytosol]
   Genes: k141_100_162 or k141_111_195 or k141_39_55 or k141_48_175 or k141_82_16

406. L-tryptophan transport out (periplasm)
   L-Tryptophan [cytosol] => L-Tryptophan [periplasm]
   Genes: k141_82_16

407. L-tyrosine reversible transport via proton symport (periplasm)
   H+ [periplasm] + L-Tyrosine [periplasm] => H+ [cytosol] + L-Tyrosine [cytosol]
   Genes: k141_111_195 or k141_39_55 or k141_57_45 or k141_82_16 or k141_98_41

408. L-tyrosine transport out (periplasm)
   L-Tyrosine [cytosol] => L-Tyrosine [periplasm]
   Genes: k141_82_16

409. L-valine transport via ABC system (periplasm)
   ATP [cytosol] + H2O [cytosol] + L-Valine [periplasm] => ADP [cytosol] + H+ [cytosol] + Phosphate [cytosol] + L-Valine [cytosol]
   Genes: (k141_100_266 and k141_100_267 and k141_100_268 and k141_100_269) or (k141_39_68 and k141_39_74 and k141_39_75 and k141_39_76) or (k141_39_68 and k141_39_73 and k141_39_74 and k141_39_75 and k141_39_76) or (k141_39_72 and k141_39_73 and k141_39_74 and k141_39_75 and k141_39_76)

410. L-valine transport out via proton antiport (periplasm)
   H+ [periplasm] + L-Valine [cytosol] => H+ [cytosol] + L-Valine [periplasm]
   Genes: k141_89_111 or (k141_64_292 and k141_64_293)

411. L-valine reversible transport via proton symport (periplasm)
   H+ [periplasm] + L-Valine [periplasm] => H+ [cytosol] + L-Valine [cytosol]
   Genes: k141_115_102 or (k141_64_292 and k141_64_293)

Subsystem: Transport, Inner Membrane